Organism: Saccharomyces cerevisiae
Category: Metabolite Pathway / Metabolic

## Description
The biosynthesis of cardiolipin (CL) begins in the endoplasmic reticulum. Glycerone phosphate interacts with an NADPH resulting in the release of NADP and glycerol 3-phosphate. Glycerol 3-phosphate reacts with glycerol-3-phosphate O-acyltransferase resulting in the release of 1-acyl-sn-glycerol 3-phosphate (lysophosphatidic acid or LysoPA). The resulting compound reacts with an acyl-CoA via lysophosphatidate acyltransferase, resulting in the release of a phosphatidic acid (PA or 1,2-diacyl-sn-glycerol 3-phosphate). Phosphatidic acid is transported to the mitochondrial outer membrane. Once in, it gets transported into the mitochondrial inner membrane. The phosphatidic acid reacts with cytidine triphosphate through a phosphatidate cytidyltransferase resulting in the release of a CDP-diacylglycerol (CDP-DG). The resulting compound reacts with a glycerol 3-phosphate through a CDP-diacylglycerol-glycerol-3-phosphate 3-phosphatidyltransferase resulting in the release of cytidine monophosphate and phosphatidylglycerophosphate (PGP). PGP reacts with phosphatidylglycerophosphatase GEP4 resulting in the release of phosphatidylglycerol (PG). PG reacts with a CDP-DG through a cardiolipin synthase resulting in the release of CL and cytidine monophosphate. Cardiolipin remodelling begins with the removal of an acyl chain to form 1-monolysocardiolipin (1-MLCL) via the lipase Cld1p. This is followed by the enzyme Taz1p transferring an acyl chain from a phospholipid (e.g. phosphatidylcholine) to reform cardiolipin.

## Proteins
Glycerol-3-phosphate O-acyltransferase 2 (GPT2, P36148); Glycerol-3-phosphate O-acyltransferase 1 (SCT1, P32784); acyl-CoA:lyso-phospholipid acyltransferase (ALE1, Q08548); Probable 1-acyl-sn-glycerol-3-phosphate acyltransferase (SLC1, P33333); Lipase 4 (TGL4, P36165); Lysophosphatidic acid:oleoyl-CoA acyltransferase 1 (LOA1, Q06508); Lipase 5 (TGL5, Q12043); CDP-diacylglycerol--glycerol-3-phosphate 3-phosphatidyltransferase (PGS1, P25578); Phosphatidate cytidylyltransferase, mitochondrial (TAM41, P53230); Phosphatidylglycerophosphatase GEP4, mitochondrial (GEP4, P38812); Protein UPS1, mitochondrial (UPS1, Q05776); Mitochondrial distribution and morphology protein 34 (MDM34, P53083); Phosphatidate cytidylyltransferase (CDS1, P38221); Mitochondrial distribution and morphology protein 35 (MDM35, O60200); Maintenance of mitochondrial morphology protein 1 (MMM1, P41800); Mitochondrial distribution and morphology protein 10 (MDM10, P18409); Mitochondrial distribution and morphology protein 12 (MDM12, Q92328); Cardiolipin synthase (CMP-forming) (CRD1, Q07560); lipase Cldp1 (CENPK1137D_3078, N1P9W4); transacylase Taz1p (CENPK1137D_1833, N1NWI7)

## Metabolites
(2E)-Hexadecenoyl-CoA; 1-MLCL(0:0/16:0/16:0/16:0); 1-palmitoylglycerol 3-phosphate; 2-MLCL(16:0/16:0/16:0/0:0); CDP-DG(14:1(9Z)/22:1(9Z)); CDP-DG(16:0/16:0); CL(14:1(9Z)/22:1(9Z)/14:1(9Z)/22:1(11Z)); Coenzyme A; Cytidine monophosphate; Cytidine triphosphate; Glycerol 3-phosphate; Glycerone phosphate; Hydrogen Ion; NADP; NADPH; PA(14:1(9Z)/22:1(9Z)); PG(14:1(9Z)/22:1(9Z)); PGP(14:1(9Z)/22:1(9Z)); Palmityl-CoA; Phosphate; Pyrophosphate; Water

## Reactions and transport
1. Hydrogen Ion + Glycerone phosphate + NADPH => NADP + Glycerol 3-phosphate
2. (2E)-Hexadecenoyl-CoA + Glycerol 3-phosphate => Coenzyme A + 1-palmitoylglycerol 3-phosphate; catalysed by Glycerol-3-phosphate O-acyltransferase (GPT2, SCT1)
3. Palmityl-CoA + 1-palmitoylglycerol 3-phosphate => Coenzyme A + PA(14:1(9Z)/22:1(9Z)); catalysed by oleoyl-CoA: lysophosphatidate acyltransferase (LOA1, ALE1, TGL4, SLC1, TGL5)
4. Transport: PA(14:1(9Z)/22:1(9Z)) [Mitochondrial Outer Membrane] => PA(14:1(9Z)/22:1(9Z)) [Inner Membrane]; transporter: Ups1/Mdm35p heterodimer (UPS1, MDM35)
5. Transport: PA(14:1(9Z)/22:1(9Z)) [Endoplasmic Reticulum] => PA(14:1(9Z)/22:1(9Z)) [Mitochondrial Outer Membrane]; transporter: ERMES COMPLEX (MMM1, MDM12, MDM10, MDM34)
6. Cytidine triphosphate + PA(14:1(9Z)/22:1(9Z)) + Hydrogen Ion => Pyrophosphate + CDP-DG(14:1(9Z)/22:1(9Z)); catalysed by Phosphatidate cytidylyltransferase (CDS1, TAM41); EC 2.7.7.41
7. CDP-DG(14:1(9Z)/22:1(9Z)) + Glycerol 3-phosphate => Cytidine monophosphate + PGP(14:1(9Z)/22:1(9Z)) + Hydrogen Ion; catalysed by CDP-diacylglycerol--glycerol-3-phosphate 3-phosphatidyltransferase (PGS1); EC 2.7.8.5
8. Water + PGP(14:1(9Z)/22:1(9Z)) => PG(14:1(9Z)/22:1(9Z)) + Phosphate; catalysed by Phosphatidylglycerophosphatase GEP4, mitochondrial (GEP4); EC 3.1.3.27
9. PG(14:1(9Z)/22:1(9Z)) + CDP-DG(16:0/16:0) => Cytidine monophosphate + Hydrogen Ion + CL(14:1(9Z)/22:1(9Z)/14:1(9Z)/22:1(11Z)); catalysed by Cardiolipin synthase (CMP-forming) (CRD1); EC 2.7.8.41
10. CL(14:1(9Z)/22:1(9Z)/14:1(9Z)/22:1(11Z)) => CL(14:1(9Z)/22:1(9Z)/14:1(9Z)/22:1(11Z)) (the change is not specified)
11. CL(14:1(9Z)/22:1(9Z)/14:1(9Z)/22:1(11Z)) => 1-MLCL(0:0/16:0/16:0/16:0); catalysed by lipase Cldp1 (CENPK1137D_3078)
12. 1-MLCL(0:0/16:0/16:0/16:0) => 2-MLCL(16:0/16:0/16:0/0:0)
13. 2-MLCL(16:0/16:0/16:0/0:0) => 2-MLCL(16:0/16:0/16:0/0:0) (the change is not specified)
14. 2-MLCL(16:0/16:0/16:0/0:0) => CL(14:1(9Z)/22:1(9Z)/14:1(9Z)/22:1(11Z)); catalysed by transacylase Taz1p (CENPK1137D_1833)

## References
PMID 8196651, PMID 7961476, PMID 15210723, PMID 7476212, PMID 8789261, PMID 9169874, PMID 11544256, PMID 8196765, PMID 24374639, PMID 7608137, PMID 1332308, PMID 8972579, PMID 8203164

Pathway: Cardiolipin Biosynthesis CL(14:1(9Z)/22:1(9Z)/14:1(9Z)/22:1(11Z)) (SMP0010515, PW011373)